One subsystem of Path2Models BMID000000141936, a genome-scale metabolic model of Propionibacterium acnes TypeIA2 P.acn33: 2 reactions and 8 genes.
The model assigns no subsystems; reactions are grouped by the KEGG pathway of their KEGG reaction, so a group may be only a fragment of its pathway. Arrows are two-way because the pipeline did not curate directions.

reaction | equation | compartment | EC | gene rule | PMID
D-alanine:D-alanine ligase (ADP-forming) | H(+) + D-alanyl-D-alanine + ADP + phosphate <=> 2 D-alanine zwitterion + ATP | intracellular | 6.3.2.4 | TIA2EST2_06690 or TIA2EST2_11380 or MetaCyc_GJX4_1330_MONOMER or MetaCyc_GJX4_2273_MONOMER | -
alanine racemase | D-alanine zwitterion <=> L-alanine zwitterion | intracellular | 5.1.1.1 | TIA2EST2_11125 or MetaCyc_GJX4_2219_MONOMER or MetaCyc_GJX4_2222_MONOMER or MetaCyc_GJX4_2281_MONOMER | -

Subsystem: D-Alanine metabolism